Reactions with no subsystem in Halorhodospira halophila SL1 (part 1 of 2)
Subsystem of KBase model GCF_000015585.1, a genome-scale metabolic model of Halorhodospira halophila SL1. It holds 214 reactions and 159 genes.

- 24 UDP-glucose + Palmitoyllipoteichoic acid (n=24), linked, unsubstituted <-> 24 UDP + Palmitoyllipoteichoic acid (n=24), linked, glucose substituted in the cytosol. palmitoyl-lipoteichoic acid synthesis (n=24), linked, glucose substituted (EC 2.4.1.52), encoded by HHAL_RS11925.
- ATP + CoA + fa6 -> PPi + AMP + fa6coa in the cytosol. FACOAL160(ISO) (EC 6.2.1.3), encoded by HHAL_RS00280 and HHAL_RS11160 and HHAL_RS00710.
- fa6coa + 1-isohexadecanoyl-sn-glycerol 3-phosphate -> CoA + H+ + 1,2-diisohexadecanoyl-sn-glycerol 3-phosphate in the cytosol. isohexadecanoyl-1-acylglycerol-3-phosphate O-acyltransferase (EC 2.3.1.51), encoded by HHAL_RS06225.
- CTP + 1,2-diisohexadecanoyl-sn-glycerol 3-phosphate <-> PPi + H+ + CDP-1,2-diisohexadecanoylglycerol in the cytosol. isohexadecanoyl-phosphatidate cytidylyltransferase (EC 2.7.7.41), encoded by HHAL_RS07390.
- L-Serine + CDP-1,2-diisohexadecanoylglycerol -> CMP + 2 H+ + Diisohexadecanoylphosphatidylserine in the cytosol. isohexadecanoyl-CDPdiacylglycerol-serine O-phosphatidyltransferase (EC 2.7.8.8), encoded by HHAL_RS03555.
- 2 H+ + Diisohexadecanoylphosphatidylserine <-> CO2 + Diisohexadecanoylphosphatidylethanolamine in the cytosol. isohexadecanoyl-phosphatidylserine decarboxylase (EC 4.1.1.65), encoded by HHAL_RS04180.
- Glycerol-3-phosphate + CDP-1,2-diisohexadecanoylglycerol <-> CMP + Diisohexadecanoylphosphatidylglycerophosphate in the cytosol. isohexadecanoyl-CDPdiacylglycerol:sn-glycerol-3-phosphate 3-phosphatidyltransferase (EC 2.7.8.5), encoded by HHAL_RS00125.
- H2O + Diisohexadecanoylphosphatidylglycerophosphate -> Phosphate + H+ + Diisohexadecanoylphosphatidylglycerol in the cytosol. isohexadecanoyl-Phosphatidylglycerophosphate phosphohydrolase (EC 3.1.3.27), encoded by HHAL_RS04575.
- 2 Diisohexadecanoylphosphatidylglycerol <-> Glycerol + Isohexadecanoylcardiolipin (B. subtilis) in the cytosol. isohexadecanoyl-cardiolipin synthase, encoded by HHAL_RS01745 and HHAL_RS04985.
- 2 Phosphatidylglycerol dioctadecanoyl <-> Glycerol + Stearoylcardiolipin (B. subtilis) in the cytosol. stearoyl-cardiolipin synthase, encoded by HHAL_RS01745 and HHAL_RS04985.
- 2 Diisoheptadecanoylphosphatidylglycerol <-> Glycerol + Isoheptadecanoylcardiolipin (B. subtilis) in the cytosol. isoheptadecanoyl-cardiolipin synthase, encoded by HHAL_RS01745 and HHAL_RS04985.
- 2 Dianteisoheptadecanoylphosphatidylglycerol <-> Glycerol + Anteisoheptadecanoylcardiolipin (B. subtilis) in the cytosol. anteisoheptadecanoyl-cardiolipin synthase, encoded by HHAL_RS01745 and HHAL_RS04985.
- 2 Phosphatidylglycerol ditetradecanoyl <-> Glycerol + Myristoylcardiolipin (B. subtilis) in the cytosol. myristoyl-cardiolipin synthase, encoded by HHAL_RS01745 and HHAL_RS04985.
- 2 Diisopentadecanoylphosphatidylglycerol <-> Glycerol + Isopentadecanoylcardiolipin (B. subtilis) in the cytosol. isopentadecanoyl-cardiolipin synthase, encoded by HHAL_RS01745 and HHAL_RS04985.
- 2 Phosphatidylglycerol dihexadecanoyl <-> Glycerol + Palmitoylcardiolipin (B. subtilis) in the cytosol. palmitoyl-cardiolipin synthase, encoded by HHAL_RS01745 and HHAL_RS04985.
- 2 Diisotetradecanoylphosphatidylglycerol <-> Glycerol + Isotetradecanoylcardiolipin (B. subtilis) in the cytosol. isotetradecanoyl-cardiolipin synthase, encoded by HHAL_RS01745 and HHAL_RS04985.
- 2 Dianteisopentadecanoylphosphatidylglycerol <-> Glycerol + Anteisopentadecanoylcardiolipin (B. subtilis) in the cytosol. anteisopentadecanoyl-cardiolipin synthase, encoded by HHAL_RS01745 and HHAL_RS04985.
- 35.5403 H2O + 40.1102 ATP + 0.00309647 NAD + 0.00309647 NADP + 0.00309647 CoA + 0.00309647 FAD + 0.00309647 Pyridoxal phosphate + 0.00309647 S-Adenosyl-L-methionine + 0.219088 L-Glutamate + 0.00309647 Heme + 0.00309647 Mn2+ + 0.50987 Glycine + 0.00309647 Zn2+ + 0.427934 L-Alanine + 0.135407 GTP + 0.285438 L-Lysine + 0.200831 L-Aspartate + 0.00309647 GSH + 0.00309647 Sulfate + 0.246697 L-Arginine + 0.0841036 CTP + 0.219088 L-Glutamine + 0.179456 L-Serine + 0.00309647 TPP + 0.00309647 Cu2+ + 0.127801 L-Methionine + 0.0908319 UTP + 0.00309647 Ca2+ + 0.0472019 L-Tryptophan + 0.154519 L-Phenylalanine + 0.120677 L-Tyrosine + 0.0761465 L-Cysteine + 0.00309647 Tetrahydrofolate + 0.00309647 Cl- + 0.375389 L-Leucine + 0.0102513 dATP + 0.00309647 Putrescine + 0.0792636 L-Histidine + 0.184355 L-Proline + 0.200831 L-Asparagine + 0.00309647 Co2+ + 0.352233 L-Valine + 0.211073 L-Threonine + 0.00309647 Calomide + 0.00309647 10-Formyltetrahydrofolate + 0.00309647 K+ + 0.00309647 Riboflavin + 0.0217841 dGTP + 0.00309647 Mg + 0.00309647 Spermidine + 0.241799 L-Isoleucine + 0.00309647 5-Methyltetrahydrofolate + 0.0217841 dCTP + 0.0102513 TTP + 0.00309647 Siroheme + 0.0250106 Bactoprenyl diphosphate + 0.00309647 Fe2+ + 0.00309647 fe3 + 0.00309647 ACP + 0.00309647 2-Demethylmenaquinone 8 + 0.0250106 core oligosaccharide lipid A + 0.00309647 Menaquinone 8 + 0.010648 phosphatidylethanolamine dioctadecanoyl + 0.010648 Phosphatidylglycerol dioctadecanoyl + 0.00309647 Ubiquinone-8 + 0.0250106 Peptidoglycan polymer (n subunits) + 0.010648 Diisoheptadecanoylphosphatidylethanolamine + 0.010648 Dianteisoheptadecanoylphosphatidylethanolamine + 0.010648 Diisoheptadecanoylphosphatidylglycerol + 0.010648 Dianteisoheptadecanoylphosphatidylglycerol + 0.010648 Stearoylcardiolipin (B. subtilis) + 0.010648 Isoheptadecanoylcardiolipin (B. subtilis) + 0.010648 Anteisoheptadecanoylcardiolipin (B. subtilis) + Protein biosynthesis + DNA replication + RNA transcription -> 40 ADP + 39.9969 Phosphate + 0.484589 PPi + 40 H+ + 0.00309647 Dimethylbenzimidazole + 0.00309647 Cobinamide + Biomass + 0.00309647 apo-ACP + 0.0250106 Peptidoglycan polymer (n-1 subunits) in the cytosol. GramNegativeBiomass auto biomass, no gene assigned.
- Undecaprenyl-diphospho-N-acetylmuramoyl--N-acetylglucosamine-L-ala-D-glu-meso-2-6-diaminopimeloyl-D-ala-D-ala + Peptidoglycan polymer (n-1 subunits) <-> Bactoprenyl diphosphate + Peptidoglycan polymer (n subunits) in the cytosol. Peptidoglycan subunit synthesis, encoded by HHAL_RS11385.
- Glycerol-3-phosphate + fa6coa -> CoA + 1-isohexadecanoyl-sn-glycerol 3-phosphate in the cytosol. isohexadecanoyl-glycerol-3-phosphate O-acyltransferase (EC 2.3.1.15), encoded by HHAL_RS11760 and HHAL_RS06290.
- CoA + 2 H+ + 14-methyl-pentadecanoyl-ACP <-> fa6coa + ACP in the cytosol. 14-methyl-pentadecanoyl-ACP:[acyl-carrier-protein] transferase (EC 2.3.1.0), encoded by HHAL_RS06280.
- CoA + Myristoyl-ACP <-> Myristoyl-CoA + ACP in the cytosol. [Acyl-carrier-protein] acetyltransferase, encoded by HHAL_RS06280.
- Glycerol-3-phosphate + Myristoyl-CoA -> CoA + 1-tetradecanoyl-sn-glycerol 3-phosphate in the cytosol. myristoyl-glycerol-3-phosphate O-acyltransferase (EC 2.3.1.15), encoded by HHAL_RS11760 and HHAL_RS06290.
- H+ + Myristoyl-CoA + 1-tetradecanoyl-sn-glycerol 3-phosphate -> CoA + 1,2-ditetradecanoyl-sn-glycerol 3-phosphate in the cytosol. myristoyl-1-acylglycerol-3-phosphate O-acyltransferase (EC 2.3.1.51), encoded by HHAL_RS06225.
- CoA + H+ + Octodecanoyl-ACP <-> strcoa + ACP in the cytosol. stearyl-ACP:[acyl-carrier-protein] transferase (EC 2.3.1.3), encoded by HHAL_RS06280.
- H+ + strcoa + 1-octadecanoyl-sn-glycerol 3-phosphate -> CoA + 1,2-dioctadecanoyl-sn-glycerol 3-phosphate in the cytosol. stearoyl-1-acylglycerol-3-phosphate O-acyltransferase (EC 2.3.1.51), encoded by HHAL_RS06225.
- CoA + 2 H+ + 13-methyl-tetra-decanoyl-ACP <-> fa3coa + ACP in the cytosol. 13-methyl-tetra-decanoyl-ACP:[acyl-carrier-protein] transferase (EC 2.3.1.0), encoded by HHAL_RS06280.
- Glycerol-3-phosphate + fa3coa -> CoA + 1-isopentadecanoyl-sn-glycerol 3-phosphate in the cytosol. isopentadecanoyl-glycerol-3-phosphate O-acyltransferase (EC 2.3.1.15), encoded by HHAL_RS11760 and HHAL_RS06290.
- fa3coa + 1-isopentadecanoyl-sn-glycerol 3-phosphate -> CoA + H+ + 1,2-diisopentadecanoyl-sn-glycerol 3-phosphate in the cytosol. isopentadecanoyl-1-acylglycerol-3-phosphate O-acyltransferase (EC 2.3.1.51), encoded by HHAL_RS06225.
- CTP + 1,2-diisopentadecanoyl-sn-glycerol 3-phosphate <-> PPi + H+ + CDP-1,2-diisopentadecanoylglycerol in the cytosol. isopentadecanoyl-phosphatidate cytidylyltransferase (EC 2.7.7.41), encoded by HHAL_RS07390.
- Glycerol-3-phosphate + CDP-1,2-diisopentadecanoylglycerol <-> CMP + Diisopentadecanoylphosphatidylglycerophosphate in the cytosol. isopentadecanoyl-CDPdiacylglycerol:sn-glycerol-3-phosphate 3-phosphatidyltransferase (EC 2.7.8.5), encoded by HHAL_RS00125.
- H2O + Diisopentadecanoylphosphatidylglycerophosphate -> Phosphate + H+ + Diisopentadecanoylphosphatidylglycerol in the cytosol. isopentadecanoyl-Phosphatidylglycerophosphate phosphohydrolase (EC 3.1.3.27), encoded by HHAL_RS04575.
- L-Serine + CDP-1,2-diisopentadecanoylglycerol -> CMP + 2 H+ + Diisopentadecanoylphosphatidylserine in the cytosol. isopentadecanoyl-CDPdiacylglycerol-serine O-phosphatidyltransferase (EC 2.7.8.8), encoded by HHAL_RS03555.
- 2 H+ + Diisopentadecanoylphosphatidylserine <-> CO2 + Diisopentadecanoylphosphatidylethanolamine in the cytosol. isopentadecanoyl-phosphatidylserine decarboxylase (EC 4.1.1.65), encoded by HHAL_RS04180.
- 2-Methylbutyryl-CoA + ACP <-> CoA + H+ + 2-methylbutyryl-ACP in the cytosol. 2-methylbutanoyl-CoA:[acyl-carrier-protein] transferase (EC 2.3.1.0), encoded by HHAL_RS06280.
- Malonyl-acyl-carrierprotein- + 2-methylbutyryl-ACP -> CO2 + ACP + 4-methyl-3-oxo-hexanoyl-ACP in the cytosol. 4-methyl-3-oxo-hexanoyl-ACP:malonyl-[acyl-carrier-protein] C-acyltransferase (decarboxylating) (EC 2.3.1.0), encoded by HHAL_RS06285.
- Isobutyryl-CoA + ACP <-> CoA + H+ + isobutyryl-ACP in the cytosol. 2-methylpropionyl-CoA:[acyl-carrier-protein] transferase (EC 2.3.1.0), encoded by HHAL_RS06280.
- Malonyl-acyl-carrierprotein- + isobutyryl-ACP -> CO2 + ACP + 4-methyl-3-oxo-pentanoyl-ACP in the cytosol. 2-methylpropionyl-ACP:malonyl-[acyl-carrier-protein] C-acyltransferase (decarboxylating) (EC 2.3.1.0), encoded by HHAL_RS06285.
- CoA + 2 H+ + 14-methyl-hexa-decanoyl-ACP <-> fa12coa + ACP in the cytosol. 14-methyl-hexa-decanoyl-ACP:[acyl-carrier-protein] transferase (EC 2.3.1.0), encoded by HHAL_RS06280.
- fa12coa + 1-anteisoheptadecanoyl-sn-glycerol 3-phosphate -> CoA + H+ + 1,2-dianteisoheptadecanoyl-sn-glycerol 3-phosphate in the cytosol. anteisoheptadecanoyl-1-acylglycerol-3-phosphate O-acyltransferase (EC 2.3.1.51), encoded by HHAL_RS06225.
- CTP + 1,2-dianteisoheptadecanoyl-sn-glycerol 3-phosphate <-> PPi + H+ + CDP-1,2-dianteisoheptadecanoylglycerol in the cytosol. anteisoheptadecanoyl-phosphatidate cytidylyltransferase (EC 2.7.7.41), encoded by HHAL_RS07390.
- L-Serine + CDP-1,2-dianteisoheptadecanoylglycerol -> CMP + 2 H+ + Dianteisoheptadecanoylphosphatidylserine in the cytosol. anteisoheptadecanoyl-CDPdiacylglycerol-serine O-phosphatidyltransferase (EC 2.7.8.8), encoded by HHAL_RS03555.
- 2 H+ + Dianteisoheptadecanoylphosphatidylserine <-> CO2 + Dianteisoheptadecanoylphosphatidylethanolamine in the cytosol. anteisoheptadecanoyl-phosphatidylserine decarboxylase (EC 4.1.1.65), encoded by HHAL_RS04180.
- Glycerol-3-phosphate + CDP-1,2-dianteisoheptadecanoylglycerol <-> CMP + Dianteisoheptadecanoylphosphatidylglycerophosphate in the cytosol. anteisoheptadecanoyl-CDPdiacylglycerol:sn-glycerol-3-phosphate 3-phosphatidyltransferase (EC 2.7.8.5), encoded by HHAL_RS00125.
- H2O + Dianteisoheptadecanoylphosphatidylglycerophosphate -> Phosphate + H+ + Dianteisoheptadecanoylphosphatidylglycerol in the cytosol. anteisoheptadecanoyl-Phosphatidylglycerophosphate phosphohydrolase (EC 3.1.3.27), encoded by HHAL_RS04575.
- Glycerol-3-phosphate + fa12coa -> CoA + 1-anteisoheptadecanoyl-sn-glycerol 3-phosphate in the cytosol. anteisoheptadecanoyl-glycerol-3-phosphate O-acyltransferase (EC 2.3.1.15), encoded by HHAL_RS11760 and HHAL_RS06290.
- CoA + 2 H+ + 12-methyl-tetra-decanoyl-ACP <-> fa4coa + ACP in the cytosol. 12-methyl-tetra-decanoyl-ACP:[acyl-carrier-protein] transferase (EC 2.3.1.0), encoded by HHAL_RS06280.
- Glycerol-3-phosphate + fa4coa -> CoA + 1-anteisopentadecanoyl-sn-glycerol 3-phosphate in the cytosol. anteisopentadecanoyl-glycerol-3-phosphate O-acyltransferase (EC 2.3.1.15), encoded by HHAL_RS11760 and HHAL_RS06290.
- fa4coa + 1-anteisopentadecanoyl-sn-glycerol 3-phosphate -> CoA + H+ + 1,2-dianteisopentadecanoyl-sn-glycerol 3-phosphate in the cytosol. anteisopentadecanoyl-1-acylglycerol-3-phosphate O-acyltransferase (EC 2.3.1.51), encoded by HHAL_RS06225.
- CTP + 1,2-dianteisopentadecanoyl-sn-glycerol 3-phosphate <-> PPi + H+ + CDP-1,2-dianteisopentadecanoylglycerol in the cytosol. anteisopentadecanoyl-phosphatidate cytidylyltransferase (EC 2.7.7.41), encoded by HHAL_RS07390.
- L-Serine + CDP-1,2-dianteisopentadecanoylglycerol -> CMP + 2 H+ + Dianteisopentadecanoylphosphatidylserine in the cytosol. anteisopentadecanoyl-CDPdiacylglycerol-serine O-phosphatidyltransferase (EC 2.7.8.8), encoded by HHAL_RS03555.
- 2 H+ + Dianteisopentadecanoylphosphatidylserine <-> CO2 + Dianteisopentadecanoylphosphatidylethanolamine in the cytosol. anteisopentadecanoyl-phosphatidylserine decarboxylase (EC 4.1.1.65), encoded by HHAL_RS04180.
- Glycerol-3-phosphate + CDP-1,2-dianteisopentadecanoylglycerol <-> CMP + Dianteisopentadecanoylphosphatidylglycerophosphate in the cytosol. anteisopentadecanoyl-CDPdiacylglycerol:sn-glycerol-3-phosphate 3-phosphatidyltransferase (EC 2.7.8.5), encoded by HHAL_RS00125.
- H2O + Dianteisopentadecanoylphosphatidylglycerophosphate -> Phosphate + H+ + Dianteisopentadecanoylphosphatidylglycerol in the cytosol. anteisopentadecanoyl-Phosphatidylglycerophosphate phosphohydrolase (EC 3.1.3.27), encoded by HHAL_RS04575.
- CoA + 2 H+ + 12-methyl-tridecanoyl-ACP <-> fa1coa + ACP in the cytosol. 12-methyl-tridecanoyl-ACP:[acyl-carrier-protein] transferase (EC 2.3.1.0), encoded by HHAL_RS06280.
- fa1coa + 1-isotetradecanoyl-sn-glycerol 3-phosphate -> CoA + H+ + 1,2-diisotetradecanoyl-sn-glycerol 3-phosphate in the cytosol. isotetradecanoyl-1-acylglycerol-3-phosphate O-acyltransferase (EC 2.3.1.51), encoded by HHAL_RS06225.
- CTP + 1,2-diisotetradecanoyl-sn-glycerol 3-phosphate <-> PPi + H+ + CDP-1,2-diisotetradecanoylglycerol in the cytosol. isotetradecanoyl-phosphatidate cytidylyltransferase (EC 2.7.7.41), encoded by HHAL_RS07390.
- L-Serine + CDP-1,2-diisotetradecanoylglycerol -> CMP + 2 H+ + Diisotetradecanoylphosphatidylserine in the cytosol. isotetradecanoyl-CDPdiacylglycerol-serine O-phosphatidyltransferase (EC 2.7.8.8), encoded by HHAL_RS03555.
- 2 H+ + Diisotetradecanoylphosphatidylserine <-> CO2 + Diisotetradecanoylphosphatidylethanolamine in the cytosol. isotetradecanoyl-phosphatidylserine decarboxylase (EC 4.1.1.65), encoded by HHAL_RS04180.
- Glycerol-3-phosphate + CDP-1,2-diisotetradecanoylglycerol <-> CMP + Diisotetradecanoylphosphatidylglycerophosphate in the cytosol. isotetradecanoyl-CDPdiacylglycerol:sn-glycerol-3-phosphate 3-phosphatidyltransferase (EC 2.7.8.5), encoded by HHAL_RS00125.
- H2O + Diisotetradecanoylphosphatidylglycerophosphate -> Phosphate + H+ + Diisotetradecanoylphosphatidylglycerol in the cytosol. isotetradecanoyl-Phosphatidylglycerophosphate phosphohydrolase (EC 3.1.3.27), encoded by HHAL_RS04575.
- Glycerol-3-phosphate + fa1coa -> CoA + 1-isotetradecanoyl-sn-glycerol 3-phosphate in the cytosol. isotetradecanoyl-glycerol-3-phosphate O-acyltransferase (EC 2.3.1.15), encoded by HHAL_RS11760 and HHAL_RS06290.
- CoA + 2 H+ + 15-methyl-hexa-decanoyl-ACP <-> fa11coa + ACP in the cytosol. 15-methyl-hexa-decanoyl-ACP:[acyl-carrier-protein] transferase (EC 2.3.1.0), encoded by HHAL_RS06280.
- Glycerol-3-phosphate + fa11coa -> CoA + 1-isoheptadecanoyl-sn-glycerol 3-phosphate in the cytosol. isoheptadecanoyl-glycerol-3-phosphate O-acyltransferase (EC 2.3.1.15), encoded by HHAL_RS11760 and HHAL_RS06290.
- fa11coa + 1-isoheptadecanoyl-sn-glycerol 3-phosphate -> CoA + H+ + 1,2-diisoheptadecanoyl-sn-glycerol 3-phosphate in the cytosol. isoheptadecanoyl-1-acylglycerol-3-phosphate O-acyltransferase (EC 2.3.1.51), encoded by HHAL_RS06225.
- CTP + 1,2-diisoheptadecanoyl-sn-glycerol 3-phosphate <-> PPi + H+ + CDP-1,2-diisoheptadecanoylglycerol in the cytosol. isoheptadecanoyl-phosphatidate cytidylyltransferase (EC 2.7.7.41), encoded by HHAL_RS07390.
- L-Serine + CDP-1,2-diisoheptadecanoylglycerol -> CMP + 2 H+ + Diisoheptadecanoylphosphatidylserine in the cytosol. isoheptadecanoyl-CDPdiacylglycerol-serine O-phosphatidyltransferase (EC 2.7.8.8), encoded by HHAL_RS03555.
- 2 H+ + Diisoheptadecanoylphosphatidylserine <-> CO2 + Diisoheptadecanoylphosphatidylethanolamine in the cytosol. isoheptadecanoyl-phosphatidylserine decarboxylase (EC 4.1.1.65), encoded by HHAL_RS04180.
- Glycerol-3-phosphate + CDP-1,2-diisoheptadecanoylglycerol <-> CMP + Diisoheptadecanoylphosphatidylglycerophosphate in the cytosol. isoheptadecanoyl-CDPdiacylglycerol:sn-glycerol-3-phosphate 3-phosphatidyltransferase (EC 2.7.8.5), encoded by HHAL_RS00125.
- H2O + Diisoheptadecanoylphosphatidylglycerophosphate -> Phosphate + H+ + Diisoheptadecanoylphosphatidylglycerol in the cytosol. isoheptadecanoyl-Phosphatidylglycerophosphate phosphohydrolase (EC 3.1.3.27), encoded by HHAL_RS04575.
- Isovaleryl-CoA + ACP <-> CoA + H+ + isovaleryl-ACP in the cytosol. 3-methylbutanoyl-CoA:[acyl-carrier-protein] transferase (EC 2.3.1.0), encoded by HHAL_RS06280.
- Malonyl-acyl-carrierprotein- + isovaleryl-ACP -> CO2 + ACP + 5-methyl-3-oxo-hexanoyl-ACP in the cytosol. 3-methylbutanoyl-ACP:malonyl-[acyl-carrier-protein] C-acyltransferase (decarboxylating) (EC 2.3.1.0), encoded by HHAL_RS06285.
- NADPH + H+ + 5-methyl-3-oxo-hexanoyl-ACP <-> NADP + 5-methyl-3-hydroxy-hexanoyl-ACP in the cytosol. 5-methyl-3-oxo-hexanoyl-ACP:NADP+ oxidoreductase (EC 1.1.1.0), encoded by HHAL_RS06700 and HHAL_RS06275.
- 5-methyl-3-hydroxy-hexanoyl-ACP -> H2O + 5-methyl-trans-hex-2-enoyl-ACP in the cytosol. 5-methyl-3-hydroxy-hexanoyl-ACP hydro-lyase (EC 4.2.1.0), no gene assigned.
- NADH + H+ + 5-methyl-trans-hex-2-enoyl-ACP -> NAD + 5-methyl-hexanoyl-ACP in the cytosol. 5-methyl-trans-hex-2-enoyl-ACP:NAD+ oxidoreductase (A-specific) (EC 1.3.1.0), encoded by HHAL_RS03040.
- Malonyl-acyl-carrierprotein- + 5-methyl-hexanoyl-ACP -> CO2 + ACP + 7-methyl-3-oxo-octanoyl-ACP in the cytosol. 5-methyl-hexanoyl-ACP:malonyl-[acyl-carrier-protein] C-acyltransferase (decarboxylating) (EC 2.3.1.0), encoded by HHAL_RS06285.
- NADPH + H+ + 7-methyl-3-oxo-octanoyl-ACP <-> NADP + 7-methyl-3-hydroxy-octanoyl-ACP in the cytosol. 7-methyl-3-oxo-octanoyl-ACP:NADP+ oxidoreductase (EC 1.1.1.0), encoded by HHAL_RS06700 and HHAL_RS06275.
- 7-methyl-3-hydroxy-octanoyl-ACP -> H2O + 7-methyl-trans-oct-2-enoyl-ACP in the cytosol. 7-methyl-3-hydroxy-octanoyl-ACP hydro-lyase (EC 4.2.1.0), no gene assigned.
- NADH + H+ + 7-methyl-trans-oct-2-enoyl-ACP -> NAD + 7-methyl-octanoyl-ACP in the cytosol. 7-methyl-trans-oct-2-enoyl-ACP:NAD+ oxidoreductase (A-specific) (EC 1.3.1.0), encoded by HHAL_RS03040.
- Malonyl-acyl-carrierprotein- + 7-methyl-octanoyl-ACP -> CO2 + ACP + 9-methyl-3-oxo-decanoyl-ACP in the cytosol. 7-methyl-octanoyl-ACP:malonyl-[acyl-carrier-protein] C-acyltransferase (decarboxylating) (EC 2.3.1.0), encoded by HHAL_RS06285.
- NADPH + H+ + 9-methyl-3-oxo-decanoyl-ACP <-> NADP + 9-methyl-3-hydroxy-decanoyl-ACP in the cytosol. 9-methyl-3-oxo-decanoyl-ACP:NADP+ oxidoreductase (EC 1.1.1.0), encoded by HHAL_RS06700 and HHAL_RS06275.
- 9-methyl-3-hydroxy-decanoyl-ACP -> H2O + 9-methyl-trans-dec-2-enoyl-ACP in the cytosol. 9-methyl-3-hydroxy-decanoyl-ACP hydro-lyase (EC 4.2.1.0), no gene assigned.
- NADH + H+ + 9-methyl-trans-dec-2-enoyl-ACP -> NAD + 9-methyl-decanoyl-ACP in the cytosol. 9-methyl-trans-dec-2-enoyl-ACP:NAD+ oxidoreductase (A-specific) (EC 1.3.1.0), encoded by HHAL_RS03040.
- Malonyl-acyl-carrierprotein- + 9-methyl-decanoyl-ACP -> CO2 + ACP + 11-methyl-3-oxo-dodecanoyl-ACP in the cytosol. 9-methyl-decanoyl-ACP:malonyl-[acyl-carrier-protein] C-acyltransferase (decarboxylating) (EC 2.3.1.0), encoded by HHAL_RS06285.
- NADPH + H+ + 11-methyl-3-oxo-dodecanoyl-ACP <-> NADP + 11-methyl-3-hydroxy-dodecanoyl-ACP in the cytosol. 11-methyl-3-oxo-dodecanoyl-ACP:NADP+ oxidoreductase (EC 1.1.1.0), encoded by HHAL_RS06700 and HHAL_RS06275.
- 11-methyl-3-hydroxy-dodecanoyl-ACP -> H2O + 11-methyl-trans-dodec-2-enoyl-ACP in the cytosol. 11-methyl-3-hydroxy-dodecanoyl-ACP hydro-lyase (EC 4.2.1.0), no gene assigned.
- NADH + H+ + 11-methyl-trans-dodec-2-enoyl-ACP -> NAD + 11-methyl-dodecanoyl-ACP in the cytosol. 11-methyl-trans-dodec-2-enoyl-ACP:NAD+ oxidoreductase (A-specific) (EC 1.3.1.0), encoded by HHAL_RS03040.
- Malonyl-acyl-carrierprotein- + 11-methyl-dodecanoyl-ACP -> CO2 + ACP + 13-methyl-3-oxo-tetra-decanoyl-ACP in the cytosol. 11-methyl-dodecanoyl-ACP:malonyl-[acyl-carrier-protein] C-acyltransferase (decarboxylating) (EC 2.3.1.0), encoded by HHAL_RS06285.
- NADPH + H+ + 13-methyl-3-oxo-tetra-decanoyl-ACP <-> NADP + 13-methyl-3-hydroxy-tetra-decanoyl-ACP in the cytosol. 13-methyl-3-oxo-tetra-decanoyl-ACP:NADP+ oxidoreductase (EC 1.1.1.0), encoded by HHAL_RS06700 and HHAL_RS06275.
- 13-methyl-3-hydroxy-tetra-decanoyl-ACP -> H2O + 13-methyl-trans-tetra-dec-2-enoyl-ACP in the cytosol. 13-methyl-3-hydroxy-tetra-decanoyl-ACP hydro-lyase (EC 4.2.1.0), no gene assigned.
- NADH + H+ + 13-methyl-trans-tetra-dec-2-enoyl-ACP -> NAD + 13-methyl-tetra-decanoyl-ACP in the cytosol. 13-methyl-trans-tetra-dec-2-enoyl-ACP:NAD+ oxidoreductase (A-specific) (EC 1.3.1.0), encoded by HHAL_RS03040.
- Malonyl-acyl-carrierprotein- + 13-methyl-tetra-decanoyl-ACP -> CO2 + ACP + 15-methyl-3-oxo-hexa-decanoyl-ACP in the cytosol. 13-methyl-tetra-decanoyl-ACP:malonyl-[acyl-carrier-protein] C-acyltransferase (decarboxylating) (EC 2.3.1.0), encoded by HHAL_RS06285.
- NADPH + H+ + 15-methyl-3-oxo-hexa-decanoyl-ACP <-> NADP + 15-methyl-3-hydroxy-hexa-decanoyl-ACP in the cytosol. 15-methyl-3-oxo-hexa-decanoyl-ACP:NADP+ oxidoreductase (EC 1.1.1.0), encoded by HHAL_RS06700 and HHAL_RS06275.
- 15-methyl-3-hydroxy-hexa-decanoyl-ACP -> H2O + 15-methyl-trans-hexa-dec-2-enoyl-ACP in the cytosol. 15-methyl-3-hydroxy-hexa-decanoyl-ACP hydro-lyase (EC 4.2.1.0), no gene assigned.
- NADH + H+ + 15-methyl-trans-hexa-dec-2-enoyl-ACP -> NAD + 15-methyl-hexa-decanoyl-ACP in the cytosol. 15-methyl-trans-hexa-dec-2-enoyl-ACP:NAD+ oxidoreductase (A-specific) (EC 1.3.1.0), encoded by HHAL_RS03040.
- NADPH + H+ + 4-methyl-3-oxo-pentanoyl-ACP <-> NADP + 4-methyl-3-hydroxy-pentanoyl-ACP in the cytosol. 4-methyl-3-oxo-pentanoyl-ACP:NADP+ oxidoreductase (EC 1.1.1.0), encoded by HHAL_RS06700 and HHAL_RS06275.
- NADPH + H+ + 4-methyl-3-oxo-hexanoyl-ACP <-> NADP + 4-methyl-3-hydroxy-hexanoyl-ACP in the cytosol. 4-methyl-3-oxo-hexanoyl-ACP:NADP+ oxidoreductase (EC 1.1.1.0), encoded by HHAL_RS06700 and HHAL_RS06275.
- 4-methyl-3-hydroxy-hexanoyl-ACP -> H2O + 4-methyl-trans-hex-2-enoyl-ACP in the cytosol. 4-methyl-3-hydroxy-hexanoyl-ACP hydro-lyase (EC 4.2.1.0), no gene assigned.
- NADH + H+ + 4-methyl-trans-hex-2-enoyl-ACP -> NAD + 4-methyl-hexanoyl-ACP in the cytosol. 4-methyl-trans-hex-2-enoyl-ACP:NAD+ oxidoreductase (A-specific) (EC 1.3.1.0), encoded by HHAL_RS03040.
- Malonyl-acyl-carrierprotein- + 4-methyl-hexanoyl-ACP -> CO2 + ACP + 6-methyl-3-oxo-octanoyl-ACP in the cytosol. 4-methyl-hexanoyl-ACP:malonyl-[acyl-carrier-protein] C-acyltransferase (decarboxylating) (EC 2.3.1.0), encoded by HHAL_RS06285.
- NADPH + H+ + 6-methyl-3-oxo-octanoyl-ACP <-> NADP + 6-methyl-3-hydroxy-octanoyl-ACP in the cytosol. 6-methyl-3-oxo-octanoyl-ACP:NADP+ oxidoreductase (EC 1.1.1.0), encoded by HHAL_RS06700 and HHAL_RS06275.
- 6-methyl-3-hydroxy-octanoyl-ACP -> H2O + 6-methyl-trans-oct-2-enoyl-ACP in the cytosol. 6-methyl-3-hydroxy-octanoyl-ACP hydro-lyase (EC 4.2.1.0), no gene assigned.
- NADH + H+ + 6-methyl-trans-oct-2-enoyl-ACP -> NAD + 6-methyl-octanoyl-ACP in the cytosol. 6-methyl-trans-oct-2-enoyl-ACP:NAD+ oxidoreductase (A-specific) (EC 1.3.1.0), encoded by HHAL_RS03040.